One subsystem of AGORA2 Salmonella enterica subsp enterica serovar Enteritidis str CHS44, a genome-scale metabolic model of Salmonella enterica subsp enterica serovar Enteritidis str CHS44, version 2.01: 12 reactions and 22 genes.

reaction | equation | compartment | EC | gene rule | PMID
galactose-6-phosphate isomerase | 6-Phospho-D-galactose ⇌ D-Tagatose 6-phosphate | cytosol | 5.3.1.26 | SEECHS44_RS38200 or WP_000151703.1 | -
Galactitol-1-phosphate dehydrogenase | Galactitol 1-phosphate + NAD+ ⇌ H+ + NADH + D-Tagatose 6-phosphate | cytosol | 1.1.1.251 | (SEECHS44_RS25635 or WP_000844185.1) or (WP_000844185.1 or SEECHS44_RS25635) | -
galactonate dehydratase | D-Galactonate → 2-Dehydro-3-deoxy-D-galactonate + H2O | cytosol | 4.2.1.6 | SEECHS44_RS36865 or SEECHS44_RS36865 | -
2-dehydro-3-deoxygalactonokinase | 2-Dehydro-3-deoxy-D-galactonate + ATP → 2-Dehydro-3-deoxy-D-galactonate 6-phosphate + ADP + H+ | cytosol | 2.7.1.58 | SEECHS44_RS36875 | -
2-dehydro-3-deoxy-6-phosphogalactonate aldolase | 2-Dehydro-3-deoxy-D-galactonate 6-phosphate ⇌ Glyceraldehyde 3-phosphate + Pyruvate | cytosol | 4.1.2.21 | SEECHS44_RS36870 or SEECHS44_RS36765 | -
Galactokinase | ATP + D-Galactose → ADP + D-galactopyranose 1-phosphate + H+ | cytosol | 2.7.1.6 | WP_001049364.1 or SEECHS44_RS41880 | -
Galactose-1-Phosphate Uridylyltransferase | D-galactopyranose 1-phosphate + H+ + UTP ⇌ Diphosphate + UDP-D-galactose(2-) | cytosol | 2.7.7.10, 2.7.7.64 | WP_001702942.1 or WP_001703052.1 or SEECHS44_RS41885 or SEECHS44_RS43745 | -
UDPglucose 4-Epimerase | UDPglucose ⇌ UDP-D-galactose(2-) | cytosol | 5.1.3.2 | SEECHS44_RS43750 or WP_001265465.1 or SEECHS44_RS26390 | -
UDPglucose-Hexose-1-Phosphate Uridylyltransferase | D-galactopyranose 1-phosphate + UDPglucose ⇌ D-Glucose 1-phosphate + UDP-D-galactose(2-) | cytosol | 2.7.7.12 | - | -
UTP-Glucose-1-Phosphate Uridylyltransferase | D-Glucose 1-phosphate + H+ + UTP ⇌ Diphosphate + UDPglucose | cytosol | 2.7.7.9 | WP_000981469.1 or WP_000729450.1 or SEECHS44_RS26435 or SEECHS44_RS40920 | -
galactitol-1-phosphate:NAD+ oxidoreductase | Galactitol 1-phosphate + NAD+ ⇌ L-Tagatose 6-phosphate + NADH | cytosol | - | SEECHS44_RS25635 or WP_000844185.1 | -
1,4-Lactone hydroxyacylhydrolase | 1,4-Lactone + H2O ⇌ 4-Hydroxyacid + H+ | cytosol | - | WP_000560527.1 | -

Genes: SEECHS44_RS36875, SEECHS44_RS36870, SEECHS44_RS36765, SEECHS44_RS38200, WP_000151703.1, SEECHS44_RS36865, WP_001049364.1, SEECHS44_RS41880, WP_001702942.1, WP_001703052.1, SEECHS44_RS41885, SEECHS44_RS43745, WP_000981469.1, WP_000729450.1, SEECHS44_RS26435, SEECHS44_RS40920, SEECHS44_RS25635, WP_000844185.1, WP_000560527.1, SEECHS44_RS43750, WP_001265465.1, SEECHS44_RS26390

Subsystem: Galactose metabolism